One subsystem of PlantCoreMetabolism v2.0.0 (ljs1002/A-role-for-fermentation-in-aerobic-conditions-as-revealed-by-computational-analysis), a genome-scale metabolic model of an organism or community that the file does not name: 6 reactions.

1. CDPDIGLYSYN-RXN:phosphatidate cytidylyltransferase, EC 2.7.7.41
   0.21 CTP + 0.34 H+ + 0.79 CTP + L-PHOSPHATIDATE => CDPDIACYLGLYCEROL + 0.45 bPPI + 0.55 PPi  (plastid)

2. PHOSPHAGLYPSYN-RXN:Phosphatidylglycerol phosphate synthase, EC 2.7.8.5
   CDPDIACYLGLYCEROL + GLYCEROL-3P => 0.97 H+ + 0.97 L-1-PHOSPHATIDYL-GLYCEROL-P + CMP + 0.03 L-1-PHOSPHATIDYL-GLYCEROL-P  (plastid)

3. PGPPHOSPHA-RXN:Phosphatidylglycerophosphate phosphatase, EC 3.1.3.27
   H2O + 0.03 L-1-PHOSPHATIDYL-GLYCEROL-P + 0.97 L-1-PHOSPHATIDYL-GLYCEROL-P => Pi + 0.03 H+ + L-1-PHOSPHATIDYL-GLYCEROL  (plastid)

4. CDPDIGLYSYN-RXN:phosphatidate cytidylyltransferase, EC 2.7.7.41
   0.79 CTP + 0.34 H+ + 0.21 CTP + L-PHOSPHATIDATE => CDPDIACYLGLYCEROL + 0.45 PPI + 0.55 PPi  (mitochondrion)

5. PHOSPHAGLYPSYN-RXN:Phosphatidylglycerol phosphate synthase, EC 2.7.8.5
   CDPDIACYLGLYCEROL + GLYCEROL-3P => 0.97 H+ + 0.97 L-1-PHOSPHATIDYL-GLYCEROL-P + CMP + 0.03 L-1-PHOSPHATIDYL-GLYCEROL-P  (mitochondrion)

6. PGPPHOSPHA-RXN:Phosphatidylglycerophosphate phosphatase, EC 3.1.3.27
   0.97 L-1-PHOSPHATIDYL-GLYCEROL-P + H2O + 0.03 L-1-PHOSPHATIDYL-GLYCEROL-P => 0.03 H+ + L-1-PHOSPHATIDYL-GLYCEROL + Pi  (mitochondrion)

Subsystem: Phosphatidylglycerolbiosynthesis